Cardiolipin Biosynthesis CL(i-14:0/a-15:0/18:2(9Z,11Z)/a-13:0) (SMP0061155, PW062106)

Organism: Homo sapiens
Category: Disease

Description:
Cardiolipin (CL) is an important component of the inner mitochondrial membrane where it constitutes about 20% of the total lipid composition. It is essential for the optimal function of numerous enzymes that are involved in mitochondrial energy metabolism. (Wikipedia) Cardiolipin biosynthesis occurs mainly in the mitochondria, but there also exists an alternative synthesis route for CDP-diacylglycerol that takes place in the endoplasmic reticulum. This second route may supplement this pathway. All membrane-localized enzymes are coloured dark green in the image. First, dihydroxyacetone phosphate (or glycerone phosphate) from glycolysis is used by the cytosolic enzyme glycerol-3-phosphate dehydrogenase [NAD(+)] to synthesize sn-glycerol 3-phosphate. Second, the mitochondrial outer membrane enzyme glycerol-3-phosphate acyltransferase esterifies an acyl-group to the sn-1 position of sn-glycerol 3-phosphate to form 1-acyl-sn-glycerol 3-phosphate (lysophosphatidic acid or LPA). Third, the enzyme 1-acyl-sn-glycerol-3-phosphate acyltransferase converts LPA into phosphatidic acid (PA or 1,2-diacyl-sn-glycerol 3-phosphate) by esterifying an acyl-group to the sn-2 position of the glycerol backbone. PA is then transferred to the inner mitochondrial membrane to continue cardiolipin synthesis. Fourth, magnesium-dependent phosphatidate cytidylyltransferase catalyzes the conversion of PA into CDP-diacylglycerol. Fifth, CDP-diacylglycerol--glycerol-3-phosphate 3-phosphatidyltransferase synthesizes phosphatidylglycerophosphate (PGP). Sixth, phosphatidylglycerophosphatase and protein-tyrosine phosphatase dephosphorylates PGP to form phosphatidylglycerol (PG). Last, cardiolipin synthase catalyzes the synthesis of cardiolipin by transferring a phosphatidyl group from a second CDP-diacylglycerol to PG. It requires a divalent metal cation cofactor. Newly synthesized cardiolipins undergo remodeling, a process carried out by the enzyme tafazzin. A mutated tafazzin gene disrupts this post-synthetic remodeling and causes Barth syndrome (BTHS), an X-linked human disease (PMID: 16973164). BTHS patients seem to lack acyl specificity and consequently, many potential cardiolipin species can exist (PMID: 16226238).

Steps:
1. NADH + Dihydroxyacetone phosphate + Hydrogen Ion => NAD + Glycerol 3-phosphate; catalysed by Glycerol-3-phosphate dehydrogenase [NAD(+)], cytoplasmic (GPD1)
2. Isotetradecanoyl-CoA + Glycerol 3-phosphate => Coenzyme A + LPA(i-14:0/0:0); catalysed by Glycerol-3-phosphate acyltransferase 1, mitochondrial (GPAM)
3. LPA(i-14:0/0:0) + Anteisopentadecanoyl-CoA => Coenzyme A + PA(i-14:0/a-15:0); catalysed by 1-acyl-sn-glycerol-3-phosphate acyltransferase epsilon (AGPAT5)
4. Cytidine triphosphate + PA(i-14:0/a-15:0) => CDP-DG(i-14:0/a-15:0) + Pyrophosphate; catalysed by Phosphatidate cytidylyltransferase 2 (CDS2); EC 2.7.7.41
5. CDP-DG(i-14:0/a-15:0) + Glycerol 3-phosphate => Cytidine monophosphate + PGP(i-14:0/a-15:0); catalysed by CDP-diacylglycerol--glycerol-3-phosphate 3-phosphatidyltransferase, mitochondrial (PGS1); EC 2.7.8.5
6. Water + PGP(i-14:0/a-15:0) => PG(i-14:0/a-15:0) + Phosphate; catalysed by Phosphatidylglycerophosphatase and protein-tyrosine phosphatase 1 (PTPMT1)
7. PG(i-14:0/a-15:0) + CDP-DG(18:2(9Z,11Z)/a-13:0) => Cytidine monophosphate + CL(i-14:0/a-15:0/18:2(9Z,11Z)/a-13:0); catalysed by Cardiolipin synthase (CRLS1)

Linked pathways:
Glycolysis via Dihydroxyacetone phosphate

Proteins:
Phosphatidate cytidylyltransferase 2 (CDS2, O95674); Cardiolipin synthase (CRLS1, Q9UJA2); CDP-diacylglycerol--glycerol-3-phosphate 3-phosphatidyltransferase, mitochondrial (PGS1, Q32NB8); Glycerol-3-phosphate acyltransferase 1, mitochondrial (GPAM, Q9HCL2); Glycerol-3-phosphate dehydrogenase [NAD(+)], cytoplasmic (GPD1, P21695); Phosphatidylglycerophosphatase and protein-tyrosine phosphatase 1 (PTPMT1, Q8WUK0); 1-acyl-sn-glycerol-3-phosphate acyltransferase epsilon (AGPAT5, Q9NUQ2)

Metabolites:
Anteisopentadecanoyl-CoA; CDP-DG(18:2(9Z,11Z)/a-13:0); CDP-DG(i-14:0/a-15:0); CL(i-14:0/a-15:0/18:2(9Z,11Z)/a-13:0); Coenzyme A; Cytidine monophosphate; Cytidine triphosphate; Dihydroxyacetone phosphate; Glycerol 3-phosphate; Hydrogen Ion; Isotetradecanoyl-CoA; LPA(i-14:0/0:0); NAD; NADH; PA(i-14:0/a-15:0); PG(i-14:0/a-15:0); PGP(i-14:0/a-15:0); Phosphate; Pyrophosphate; Water

References:
PMID 16678169, PMID 21173190, PMID 22409430, PMID 18238778, PMID 16460752, PMID 24549054, PMID 7772607, PMID 14702039, PMID 17974005